Cardiolipin Biosynthesis CL(18:1(9Z)/16:1(9Z)/18:1(9Z)/22:6(4Z,7Z,10Z,13Z,16Z,19Z)) (SMP0028930, PW029807)

Organism: Homo sapiens
Category: Metabolic

Summary
Cardiolipin (CL) is an important component of the inner mitochondrial membrane where it constitutes about 20% of the total lipid composition. It is essential for the optimal function of numerous enzymes that are involved in mitochondrial energy metabolism. (Wikipedia) Cardiolipin biosynthesis occurs mainly in the mitochondria, but there also exists an alternative synthesis route for CDP-diacylglycerol that takes place in the endoplasmic reticulum. This second route may supplement this pathway. All membrane-localized enzymes are coloured dark green in the image. First, dihydroxyacetone phosphate (or glycerone phosphate) from glycolysis is used by the cytosolic enzyme glycerol-3-phosphate dehydrogenase [NAD(+)] to synthesize sn-glycerol 3-phosphate. Second, the mitochondrial outer membrane enzyme glycerol-3-phosphate acyltransferase esterifies an acyl-group to the sn-1 position of sn-glycerol 3-phosphate to form 1-acyl-sn-glycerol 3-phosphate (lysophosphatidic acid or LPA). Third, the enzyme 1-acyl-sn-glycerol-3-phosphate acyltransferase converts LPA into phosphatidic acid (PA or 1,2-diacyl-sn-glycerol 3-phosphate) by esterifying an acyl-group to the sn-2 position of the glycerol backbone. PA is then transferred to the inner mitochondrial membrane to continue cardiolipin synthesis. Fourth, magnesium-dependent phosphatidate cytidylyltransferase catalyzes the conversion of PA into CDP-diacylglycerol. Fifth, CDP-diacylglycerol--glycerol-3-phosphate 3-phosphatidyltransferase synthesizes phosphatidylglycerophosphate (PGP). Sixth, phosphatidylglycerophosphatase and protein-tyrosine phosphatase dephosphorylates PGP to form phosphatidylglycerol (PG). Last, cardiolipin synthase catalyzes the synthesis of cardiolipin by transferring a phosphatidyl group from a second CDP-diacylglycerol to PG. It requires a divalent metal cation cofactor.

Reactions
1. NADH + Dihydroxyacetone phosphate + Hydrogen Ion => NAD + Glycerol 3-phosphate; catalyst: Glycerol-3-phosphate dehydrogenase [NAD(+)], cytoplasmic (GPD1)
2. Oleoyl-CoA + Glycerol 3-phosphate => Coenzyme A + LPA(18:1(9Z)/0:0); catalyst: Glycerol-3-phosphate acyltransferase 1, mitochondrial (GPAM)
3. LPA(18:1(9Z)/0:0) + Palmitoleyl-CoA => Coenzyme A + PA(18:1(9Z)/16:1(9Z)); catalyst: 1-acyl-sn-glycerol-3-phosphate acyltransferase epsilon (AGPAT5)
4. PA(18:1(9Z)/16:1(9Z)) + Cytidine triphosphate => CDP-DG(18:1(9Z)/16:1(9Z)) + Pyrophosphate; catalyst: Phosphatidate cytidylyltransferase 2 (CDS2); EC 2.7.7.41
5. CDP-DG(18:1(9Z)/16:1(9Z)) + Glycerol 3-phosphate => Cytidine monophosphate + PGP(18:1(9Z)/16:1(9Z)); catalyst: CDP-diacylglycerol--glycerol-3-phosphate 3-phosphatidyltransferase, mitochondrial (PGS1); EC 2.7.8.5
6. PGP(18:1(9Z)/16:1(9Z)) + Water => PG(18:1(9Z)/16:1(9Z)) + Phosphate; catalyst: Phosphatidylglycerophosphatase and protein-tyrosine phosphatase 1 (PTPMT1)
7. CDP-DG(18:1(9Z)/22:6(4Z,7Z,10Z,13Z,16Z,19Z)) + PG(18:1(9Z)/16:1(9Z)) => Cytidine monophosphate + CL(18:1(9Z)/16:1(9Z)/18:1(9Z)/22:6(4Z,7Z,10Z,13Z,16Z,19Z)); catalyst: Cardiolipin synthase (CRLS1)

Linked pathways
Glycolysis via Dihydroxyacetone phosphate

Proteins
Phosphatidate cytidylyltransferase 2 (CDS2, O95674); Cardiolipin synthase (CRLS1, Q9UJA2); CDP-diacylglycerol--glycerol-3-phosphate 3-phosphatidyltransferase, mitochondrial (PGS1, Q32NB8); Glycerol-3-phosphate acyltransferase 1, mitochondrial (GPAM, Q9HCL2); Glycerol-3-phosphate dehydrogenase [NAD(+)], cytoplasmic (GPD1, P21695); Phosphatidylglycerophosphatase and protein-tyrosine phosphatase 1 (PTPMT1, Q8WUK0); 1-acyl-sn-glycerol-3-phosphate acyltransferase epsilon (AGPAT5, Q9NUQ2)

Metabolites
CDP-DG(18:1(9Z)/16:1(9Z)); CDP-DG(18:1(9Z)/22:6(4Z,7Z,10Z,13Z,16Z,19Z)); CL(18:1(9Z)/16:1(9Z)/18:1(9Z)/22:6(4Z,7Z,10Z,13Z,16Z,19Z)); Coenzyme A; Cytidine monophosphate; Cytidine triphosphate; Dihydroxyacetone phosphate; Glycerol 3-phosphate; Hydrogen Ion; LPA(18:1(9Z)/0:0); NAD; NADH; Oleoyl-CoA; PA(18:1(9Z)/16:1(9Z)); PG(18:1(9Z)/16:1(9Z)); PGP(18:1(9Z)/16:1(9Z)); Palmitoleyl-CoA; Phosphate; Pyrophosphate; Water

References
PMID 16678169, PMID 21173190, PMID 22409430, PMID 18238778, PMID 16460752, PMID 24549054, PMID 7772607, PMID 14702039, PMID 17974005